One subsystem of Carnobacterium_maltaromaticum_S42_bc37_testmultiplegenomes (TheMEMOLab/SalmonMicrobialGenomeAtlas_SMGA), a genome-scale metabolic model of Carnobacterium maltaromaticum: 11 reactions and 19 genes.

1. acetylornithine transaminase, EC 2.6.1.11
   N(2)-acetyl-L-ornithine + 2-Oxoglutarate <-> 2-acetamido-5-oxopentanoate + L-glutamate  (cytosol)
   Genes: Carnobacterium_maltaromaticum_S42_bc37__testmultiplegenomes.RAST.CDS.1836

2. glutamate 5-kinase, EC 2.7.2.11
   ATP + L-glutamate -> ADP + L-Glutamate 5-phosphate  (cytosol)
   Genes: Carnobacterium_maltaromaticum_S42_bc37__testmultiplegenomes.RAST.CDS.3389

3. Glutamate-5-semialdehyde dehydrogenase, reversible
   L-Glutamate 5-phosphate + H+ + NADPH <-> L-Glutamate 5-semialdehyde + NADP+ + phosphate  (cytosol)
   Genes: Carnobacterium_maltaromaticum_S42_bc37__testmultiplegenomes.RAST.CDS.3390 or Carnobacterium_maltaromaticum_S42_bc37__testmultiplegenomes.RAST.CDS.3391

4. ornithine transacetylase, EC 2.3.1.35
   N(2)-acetyl-L-ornithine + L-glutamate <-> N-acetyl-L-glutamate(2-) + Ornithine  (cytosol)
   Genes: Carnobacterium_maltaromaticum_S42_bc37__testmultiplegenomes.RAST.CDS.1832 or Carnobacterium_maltaromaticum_S42_bc37__testmultiplegenomes.RAST.CDS.1831

5. acetylglutamate kinase, EC 2.7.2.8
   N-acetyl-L-glutamate(2-) + ATP -> N-acetyl-L-gamma-glutamyl phosphate(3-) + ADP  (cytosol)
   Genes: Carnobacterium_maltaromaticum_S42_bc37__testmultiplegenomes.RAST.CDS.1833 or Carnobacterium_maltaromaticum_S42_bc37__testmultiplegenomes.RAST.CDS.1835 or Carnobacterium_maltaromaticum_S42_bc37__testmultiplegenomes.RAST.CDS.1834

6. Arginine deiminase
   L-arginine + H2O -> L-citrulline + Ammonium  (cytosol)
   Genes: Carnobacterium_maltaromaticum_S42_bc37__testmultiplegenomes.RAST.CDS.335

7. Carbamate kinase, EC 2.7.2.2
   ATP + CO2 + Ammonium <-> ADP + Carbamoyl phosphate + 2 H+  (cytosol)
   Genes: Carnobacterium_maltaromaticum_S42_bc37__testmultiplegenomes.RAST.CDS.2015 or Carnobacterium_maltaromaticum_S42_bc37__testmultiplegenomes.RAST.CDS.339 or Carnobacterium_maltaromaticum_S42_bc37__testmultiplegenomes.RAST.CDS.2016

8. Creatinine iminohydrolase
   creatinine + H2O + H+ <-> N-Methylhydantoin + Ammonium  (cytosol)
   Genes: Carnobacterium_maltaromaticum_S42_bc37__testmultiplegenomes.RAST.CDS.574 or Carnobacterium_maltaromaticum_S42_bc37__testmultiplegenomes.RAST.CDS.2220 or Carnobacterium_maltaromaticum_S42_bc37__testmultiplegenomes.RAST.CDS.1694

9. methylthioadenosine nucleosidase, EC 3.2.2.16, 3.2.2.9
   5-Methylthioadenosine + H2O -> 5-Methylthio-D-ribose + Adenine  (cytosol)
   Genes: Carnobacterium_maltaromaticum_S42_bc37__testmultiplegenomes.RAST.CDS.1438 and Carnobacterium_maltaromaticum_S42_bc37__testmultiplegenomes.RAST.CDS.1438

10. L-ProlineNADP+ 5-oxidoreductase
   NADP+ + L-proline <-> 1-Pyrroline-5-carboxylate + 2 H+ + NADPH  (cytosol)
   Genes: Carnobacterium_maltaromaticum_S42_bc37__testmultiplegenomes.RAST.CDS.1645 or Carnobacterium_maltaromaticum_S42_bc37__testmultiplegenomes.RAST.CDS.3867

11. L-ProlineNAD+ 5-Oxidoreductase, EC 1.5.1.2, 1.5.99.8
   NAD+ + L-proline -> 1-Pyrroline-5-carboxylate + 2 H+ + NADH  (cytosol)
   Genes: Carnobacterium_maltaromaticum_S42_bc37__testmultiplegenomes.RAST.CDS.3867 or Carnobacterium_maltaromaticum_S42_bc37__testmultiplegenomes.RAST.CDS.1645

Subsystem: Arginine and proline metabolism